Path2Models BMID000000140470: Pentose and glucuronate interconversions
Organism: Shewanella loihica (strain ATCC BAA-1088 / PV-4)
3 reactions and 8 genes.
The model assigns no subsystems; reactions are grouped by the KEGG pathway of their KEGG reaction, so a group may be only a fragment of its pathway. Arrows are two-way because the pipeline did not curate directions.

1. D-Ribulose-5-phosphate 3-epimerase, EC 5.1.3.1
   D-xylulose 5-phosphate(2-) <-> D-ribulose 5-phosphate(2-)  (intracellular)
   Genes: Shew_0219 or MetaCyc_GHQJ_231_MONOMER
   KEGG R01529

2. UTP:alpha-D-glucose-1-phosphate uridylyltransferase, EC 2.7.7.9
   H(+) + diphosphate(3-) + UDP-D-glucose(2-) <-> H(+) + UTP (3-) + alpha-D-glucose 1-phosphate(2-)  (intracellular)
   Genes: Shew_1418 or Shew_1434 or MetaCyc_GHQJ_1451_MONOMER or MetaCyc_GHQJ_1467_MONOMER
   KEGG R00289

3. 2,5-dioxopentanoate:NADP+ 5-oxidoreductase, EC 1.2.1.-, 1.2.1.26, 1.2.1.3
   H2O + NADP(+) + 2,5-dioxopentanoate <-> 2 H(+) + 2-oxoglutarate + NADPH  (intracellular)
   Genes: Shew_3574 or MetaCyc_GHQJ_3278_MONOMER
   KEGG R00264

Genes: Shew_0219, MetaCyc_GHQJ_231_MONOMER, Shew_1418, Shew_1434, MetaCyc_GHQJ_1451_MONOMER, MetaCyc_GHQJ_1467_MONOMER, Shew_3574, MetaCyc_GHQJ_3278_MONOMER